Pathway: Glycerophospholipid metabolism - Microbulbifer sp. YPW1
KEGG pathway micy00564
Organism: Microbulbifer sp. YPW1 (Prokaryotes > Bacteria > other Gammaproteobacteria > Microbulbifer)
Projected from a reference pathway through KEGG orthologs, so not all of it need apply to this organism.
Only part of this genome's gene assignments is listed here.
Class: Metabolism > Lipid metabolism

Phosphatidylethanolamine (PE) biosynthesis, PA => PS => PE (module M00093, complete in this genome)
1. Phosphatidate => CDP-diacylglycerol. Reaction R01799.
2. CDP-diacylglycerol => Phosphatidylserine. CDP-diacylglycerol + L-Serine <=> CMP + Phosphatidylserine (R01800, EC 2.7.8.8). Catalysed by CDP-diacylglycerol---serine O-phosphatidyltransferase: pssA (HUW35_10375).
3. Phosphatidylserine => Phosphatidylethanolamine. Phosphatidylserine <=> Phosphatidylethanolamine + CO2 (R02055, EC 4.1.1.65). Catalysed by phosphatidylserine decarboxylase: psd (HUW35_05400).

Further reactions
  CDP-diacylglycerol => Phosphatidylglycerophosphate. CDP-diacylglycerol + sn-Glycerol 3-phosphate <=> CMP + Phosphatidylglycerophosphate (R01801, EC 2.7.8.5). Catalysed by CDP-diacylglycerol---glycerol-3-phosphate 3-phosphatidyltransferase: pgsA (HUW35_15265).

Modules complete in this genome
  Phosphatidylethanolamine (PE) biosynthesis, PA => PS => PE (M00093)
